Alternate Carbon, Levulinate Metabolism in an organism or community that the file does not name
Subsystem of SRR9220522.asm1 (Gibbons-Lab/2021_microbiome_course_data), a genome-scale metabolic model of an organism or community that the file does not name. It holds 7 reactions and 1 gene.
The model file names no subsystems; reactions are grouped by the subsystem or pathway that their identifiers have in BiGG, VMH, KEGG or MetaCyc, so a group may be only a fragment of its pathway.

- 4 Oxopentanoate + ATP + Coenzyme A => 4 Oxopentanoyl CoA + AMP + Diphosphate in the cytosol. Levulinate CoA ligase, no gene assigned.
- 4 Oxopentanoyl CoA + H+ + Nicotinamide adenine dinucleotide - reduced => 4 Hydroxypentanoyl CoA + Nicotinamide adenine dinucleotide in the cytosol. 4 Oxopentanoyl CoA 4 dehydrogenase (NAD), encoded by k141_10_188.
- 4 Hydroxypentanoyl CoA + ATP => 4 Phosphooxypentanoyl CoA + ADP + H+ in the cytosol. 4 Hydroxypentanoyl CoA kinase, no gene assigned.
- 4 Phosphooxypentanoyl CoA => 3 Pentenoyl CoA + Phosphate in the cytosol. 4 (Phosphooxy pentanoyl CoA mutase, no gene assigned.
- 3 Pentenoyl CoA <=> 2 Pentenoyl CoA in the cytosol. 4 (Phosphooxy pentanoyl CoA mutase, no gene assigned.
- 2 Pentenoyl CoA + H2O => 3-Hydroxypentoyl-CoA in the cytosol. 4 (Phosphooxy pentanoyl CoA mutase, no gene assigned.
- 4 Oxopentanoyl CoA + H+ + Nicotinamide adenine dinucleotide phosphate - reduced => 4 Hydroxypentanoyl CoA + Nicotinamide adenine dinucleotide phosphate in the cytosol. 4 Oxopentanoyl CoA 4 dehydrogenase (NADP), encoded by k141_10_188.